AGORA 1.03 Enterococcus caccae ATCC BAA-1240: Glutamate metabolism
Organism: Enterococcus caccae ATCC BAA-1240
6 reactions and 8 genes.

1. D-alanine transaminase, EC 2.6.1.21
   2-Oxoglutarate + D-alanine <-> D-Glutamate + pyruvate  (cytosol)
   Genes: g.30368.CDS.2800

2. glutamate racemase, EC 5.1.1.3
   D-Glutamate <-> L-glutamate(1-)  (cytosol)
   Genes: 1158612.3.peg.2469

3. Glutamine Synthetase, EC 6.3.1.2
   ATP + L-glutamate(1-) + Ammonium -> ADP + L-glutamine + H+ + phosphate  (cytosol)
   Genes: 1158612.3.peg.1168

4. L-Glutamate:NADP+ oxidoreductase (transaminating)
   2 L-glutamate(1-) + NADP+ <-> 2-Oxoglutarate + L-glutamine + H+ + NADPH  (cytosol)
   Genes: (g.30368.CDS.849 or g.30368.CDS.273) and unknown gene

5. glutamate dehydrogenase (NADP), EC 1.4.1.13, 1.4.1.3, 1.4.1.4
   L-glutamate(1-) + H2O + NADP+ <-> 2-Oxoglutarate + H+ + NADPH + Ammonium  (cytosol)
   Genes: 1158612.3.peg.2488

6. glutamate synthase (NADPH), EC 1.4.1.13
   2-Oxoglutarate + L-glutamine + H+ + NADPH -> 2 L-glutamate(1-) + NADP+  (cytosol)
   Genes: 1158612.3.peg.2799 or 1158612.3.peg.2820

Genes: g.30368.CDS.2800, 1158612.3.peg.1168, 1158612.3.peg.2488, g.30368.CDS.849, g.30368.CDS.273, 1158612.3.peg.2469, 1158612.3.peg.2799, 1158612.3.peg.2820